One subsystem of 1891207.3 (emmamglass/ProbioticsAndWomensHealth), a genome-scale metabolic model of Thaumasiovibrio subtropicus: 14 reactions and 16 genes.
The model file names no subsystems; reactions are grouped by the subsystem or pathway that their identifiers have in BiGG, VMH, KEGG or MetaCyc, so a group may be only a fragment of its pathway.
Gene identifiers with a prefix, such as mwo:MWSIV6_1404, appear to be sequence matches in KEGG and can belong to other species.

1. (2S)-Lactyl-2-Diphospho-5'-Guanosine:7,8-Didemethyl-8-Hydroxy-5-Deazariboflavin Lactylphosphotransferase, EC 2.7.8.28
   7,8-didemethyl-8-hydroxy-5-deazariboflavin + lactyl-(2)-diphospho-(5')-guanosine -> 10-[(2S,3S,4R)-5-{[(1S)-1-carboxylatoethyl phosphonato]oxy}-2,3,4-trihydroxypentyl]-8-hydroxy- 2,4-dioxo-2H,3H,4H,10H-pyrimido[4,5-b]quinolin-3-ide + H+ + GMP  (cytosol)
   Genes: mwo:MWSIV6_1404

2. L-glutamate:coenzyme F420-0 ligase (GDP-forming), EC 6.3.2.31
   L-Glutamate + GTP + 10-[(2S,3S,4R)-5-{[(1S)-1-carboxylatoethyl phosphonato]oxy}-2,3,4-trihydroxypentyl]-8-hydroxy- 2,4-dioxo-2H,3H,4H,10H-pyrimido[4,5-b]quinolin-3-ide -> Coenzyme F420-1 + Phosphate + GDP + H+  (cytosol)
   Genes: actw:F7P10_11800

3. L-glutamate:coenzyme F420-1 ligase (GDP-forming), EC 6.3.2.34
   Coenzyme F420-1 + L-Glutamate + GTP -> Coenzyme F420 + Phosphate + GDP + H+  (cytosol)
   Genes: actw:F7P10_11800

4. L-glutamate:coenzyme gamma-F420-2 (ADP-forming), EC 6.3.2.32
   ATP + L-Glutamate + Coenzyme F420 -> 5-O-({[(2S)-1-{[(1S)-1-carboxylato-4-{[(1S)-1-carboxylato-4-{[(1S)-1,3-dicarboxylatopropyl]amino}-4-oxobutyl]amino}-4-oxobutyl]amino}-1-oxopropan-2-yl]oxy}phosphinato)-1-deoxy-1-(8-hydroxy-2,4-dioxo-2H-pyrimido[4,5-b]quinolin-3-id-10(4H)-yl)-D-ribitol + ADP + Phosphate + H+  (cytosol)
   Genes: fpl:Ferp_2172

5. Methylamine:L-glutamate N-methyltransferase, EC 2.1.1.21
   Methanamine + L-Glutamate <-> N-Methyl-L-glutamate + NH3  (cytosol)
   Genes: vas:GT360_16010

6. RXN-2962, EC 1.-.-.-, 1.1.1.284
   S-(Hydroxymethyl)glutathione + NAD <-> S-Formylglutathione + NADH + H+  (cytosol)
   Genes: gho:AL542_05950

7. S-FORMYLGLUTATHIONE-HYDROLASE-RXN, EC 3.1.2.12
   H2O + S-Formylglutathione <-> GSH + Formate + H+  (cytosol)
   Genes: abas:ACPOL_2275 or paln:B0W48_03290 or bgj:AWC36_09525

8. Formate dehydrogenase (NADP+), EC 1.17.1.10, 1.2.1.43
   NADP + Formate -> NADPH + CO2  (cytosol)
   Genes: dal:Dalk_2596

9. rxn07849, EC 1.2.99.5
   Formylmethanofuran + H2O <-> Methanofuran + Formate  (cytosol)
   Genes: afg:AFULGI_00004370

10. 5,10-methylenetetrahydromethanopterin:glycine hydroxymethyltransferase, EC 2.1.2.-, 2.1.2.1
   H4MPT + L-Serine <-> 5,10-Methylenetetrahydromethanopterin + H2O + Glycine  (cytosol)
   Genes: pgb:H744_2c3036

11. carbon-monoxide,water:ferredoxin oxidoreductase, EC 1.2.7.4
   CO2 + 3 H+ + Reducedferredoxin <-> H2O + CO + Oxidizedferredoxin  (cytosol)
   Genes: mru:mru_0553

12. Fructose-Bisphosphate Aldolase, Putative, EC 4.1.2.13
   Glycerone-phosphate + Glyceraldehyde3-phosphate <-> D-fructose-1,6-bisphosphate  (cytosol)
   Genes: pgb:H744_2c0786

13. Phosphofructokinase, EC 2.7.1.11
   D-fructose-6-phosphate + ATP <-> D-fructose-1,6-bisphosphate + ADP + H+  (cytosol)
   Genes: ppr:PBPRA0234

14. Fructose-1,6-Bisphosphatase, Putative / D-Fructose-1,6-Bisphosphate 1-Phosphohydrolase, Putative / Fbpase, Putative, EC 3.1.3.11
   H2O + D-fructose-1,6-bisphosphate <-> Phosphate + D-fructose-6-phosphate  (cytosol)
   Genes: pgb:H744_2c0506 or pgb:H744_2c3392

Genes: dal:Dalk_2596, ppr:PBPRA0234, mwo:MWSIV6_1404, vas:GT360_16010, gho:AL542_05950, afg:AFULGI_00004370, actw:F7P10_11800, abas:ACPOL_2275, paln:B0W48_03290, bgj:AWC36_09525, pgb:H744_2c3036, pgb:H744_2c0506, pgb:H744_2c3392, mru:mru_0553, pgb:H744_2c0786, fpl:Ferp_2172

Subsystem: Methane metabolism